Vitamin B6 metabolism in Homo sapiens
Subsystem of blankName (saracardoso/Metabolic_Models), a genome-scale metabolic model of Homo sapiens. It holds 11 reactions and 8 genes.

reaction | equation | compartment | EC | gene rule | PMID
MAR04064 | H2O + pyridoxal-phosphate -> Pi + pyridoxal | cytosol | 3.1.3.74 | SH3BP1 or ENSG00000100101 or PHOSPHO2 or KLHL23 or PDXP | 1322411, 14522954 Closed in the default model.
MAR04065 | ATP + pyridoxal -> ADP + H+ + pyridoxal-phosphate | cytosol | 2.7.1.35 | PDXK | 6088736
MAR04071 | H2O2 + pyridoxal -> O2 + pyridoxine | cytosol | 1.1.3.12, 1.4.3.5 | PNPO | 6088736, 9601034 Closed in the default model.
MAR04066 | ATP + pyridoxine -> ADP + H+ + pyridoxine-phosphate | cytosol | 2.7.1.35 | PDXK | 6088736
MAR04067 | O2 + pyridoxine-phosphate -> H2O2 + pyridoxal-phosphate | cytosol | 1.4.3.5 | PNPO | 6088736, 9601034
MAR08725 | H2O + pyridoxine-phosphate -> Pi + pyridoxine | cytosol | 3.1.3.74 | PHOSPHO2 or PDXP | - Closed in the default model.
MAR08102 | H2O + O2 + pyridoxal -> 4-pyridoxate + H2O2 | cytosol | 1.2.3.1 | AOX1 | -
MAR04068 | ATP + pyridoxamine -> ADP + H+ + pyridoxamine-phosphate | cytosol | 2.7.1.35 | PDXK | 6088736
MAR04069 | H2O + O2 + pyridoxamine-phosphate -> H+ + H2O2 + NH3 + pyridoxal-phosphate | cytosol | 1.4.3.5 | PNPO | 6088736, 9601034
MAR08724 | H2O + pyridoxamine-phosphate -> Pi + pyridoxamine | cytosol | 3.1.3.74 | PHOSPHO2 or PDXP | -
MAR04070 | H2O + O2 + pyridoxamine -> H+ + H2O2 + NH3 + pyridoxal | cytosol | 1.4.3.5 | PNPO | 6088736, 9601034 Closed in the default model.

Genes: SH3BP1, ENSG00000100101, PHOSPHO2, KLHL23, PDXP, PDXK, PNPO, AOX1